peptidoglycan maturation (meso-diaminopimelate containing) in an organism or community that the file does not name
Subsystem of bin_027 (David-Lee86/min-com-choc), a genome-scale metabolic model of an organism or community that the file does not name. It holds 12 reactions and 13 genes.

1. RXN-16691
   a nascent peptidoglycan with (L-alanyl-γ-D-glutamyl-meso-2,6-diaminopimeloyl-glycine) tetrapeptide -> a mature peptidoglycan with (L-alanyl-γ-D-glutamyl-meso-2,6-diaminopimeloyl-glycine) tetrapeptide + H+ + di-trans,octa-cis-undecaprenyl diphosphate  (cytosol)

2. RXN-16660
   a nascent peptidoglycan with (L-alanyl-γ-D-glutamyl-meso-2,6-diaminopimeloyl-D-alanine) tetrapeptide + a peptidoglycan internal segment with (L-alanyl-γ-D-glutamyl-meso-2,6-diaminopimeloyl-D-alanine) tetrapeptide -> a nascent peptidoglycan with L,D cross links (meso-diaminopimelate containing) + D-alanine  (cytosol)

3. RXN-16690
   a nascent peptidoglycan with L,D cross links (meso-diaminopimelate containing) -> a mature peptidoglycan with L,D cross-links (meso-diaminopimelate containing) + di-trans,octa-cis-undecaprenyl diphosphate + H+  (cytosol)

4. RXN-16665
   a nascent peptidoglycan with (L-alanyl-γ-D-glutamyl-meso-2,6-diaminopimeloyl-D-alanine) tetrapeptide + glycine -> a nascent peptidoglycan with (L-alanyl-γ-D-glutamyl-meso-2,6-diaminopimeloyl-glycine) tetrapeptide + D-alanine  (cytosol)

5. RXN-16664
   a nascent peptidoglycan with (L-alanyl-γ-D-glutamyl-meso-2,6-diaminopimeloyl-D-alanine) tetrapeptide + H2O -> a nascent peptidoglycan with (L-alanyl-γ-D-glutamyl-meso-2,6-diaminopimelate) tripeptide + D-alanine  (cytosol)

6. RXN-16688
   a nascent peptidoglycan with (L-alanyl-γ-D-glutamyl-meso-2,6-diaminopimelate) tripeptide -> a mature peptidoglycan with (L-alanyl-γ-D-glutamyl-meso-2,6-diaminopimelate) tripeptide + di-trans,octa-cis-undecaprenyl diphosphate + H+  (cytosol)

7. RXN-16685
   a nascent peptidoglycan with (L-alanyl-γ-D-glutamyl-meso-2,6-diaminopimeloyl-D-alanyl-D-alanine) pentapeptide -> a mature peptidoglycan with (L-alanyl-γ-D-glutamyl-meso-2,6-diaminopimeloyl-D-alanyl-D-alanine) pentapeptide + di-trans,octa-cis-undecaprenyl diphosphate + H+  (cytosol)

8. RXN-16689
   a nascent peptidoglycan with D,D cross-links (meso-diaminopimelate containing) -> a mature peptidoglycan with D,D cross-links (meso-diaminopimelate containing) + di-trans,octa-cis-undecaprenyl diphosphate + H+  (cytosol)

9. RXN-16687
   a nascent peptidoglycan with (L-alanyl-γ-D-glutamyl-meso-2,6-diaminopimeloyl-D-alanine) tetrapeptide -> a mature peptidoglycan (with L-alanyl-γ-D-glutamyl-meso-2,6-diaminopimeloyl-D-alanine tetrapeptide) + di-trans,octa-cis-undecaprenyl diphosphate + H+  (cytosol)

10. RXN-16650
   a nascent peptidoglycan with (L-alanyl-γ-D-glutamyl-meso-2,6-diaminopimeloyl-D-alanyl-D-alanine) pentapeptide + β-D-GlcNAc-(1→4)-Mur2Ac(oyl-L-Ala-γ-D-Glu-DAP-D-Ala-D-Ala)-PP-Und -> a nascent peptidoglycan with (L-alanyl-γ-D-glutamyl-meso-2,6-diaminopimeloyl-D-alanyl-D-alanine) pentapeptide + di-trans,octa-cis-undecaprenyl diphosphate  (cytosol)
   Genes: (bin_027_contig14_53625_55313_-) or (bin_027_contig9_60701_60952_+) or (bin_027_contig14_55948_56121_-) or (bin_027_contig14_55325_55897_-) or (bin_027_contig9_60159_60698_+) or (bin_027_contig21_43547_43945_-) or (bin_027_contig21_43980_44201_-)

11. RXN-16649
   a nascent peptidoglycan with (L-alanyl-γ-D-glutamyl-meso-2,6-diaminopimeloyl-D-alanyl-D-alanine) pentapeptide + H2O -> a nascent peptidoglycan with (L-alanyl-γ-D-glutamyl-meso-2,6-diaminopimeloyl-D-alanine) tetrapeptide + D-alanine  (cytosol)
   Genes: (bin_027_contig14_53625_55313_-) or (bin_027_contig21_8013_9422_+) or (bin_027_contig26_79241_80359_-) or (bin_027_contig9_95066_96475_-) or (bin_027_contig14_55948_56121_-) or (bin_027_contig14_55325_55897_-) or (bin_027_contig26_82842_84503_-) or (bin_027_contig20_52383_53525_-) or (bin_027_contig26_208233_209432_+)

12. peptidoglycan transpeptidase (Gram-negative bacteria) (RXN-16659)
   a peptidoglycan internal segment with (L-alanyl-γ-D-glutamyl-meso-2,6-diaminopimeloyl-D-alanine) tetrapeptide + a nascent peptidoglycan with (L-alanyl-γ-D-glutamyl-meso-2,6-diaminopimeloyl-D-alanyl-D-alanine) pentapeptide -> a nascent peptidoglycan with D,D cross-links (meso-diaminopimelate containing) + D-alanine  (cytosol)
   Genes: (bin_027_contig14_53625_55313_-) or (bin_027_contig21_8013_9422_+) or (bin_027_contig26_79241_80359_-) or (bin_027_contig9_95066_96475_-) or (bin_027_contig14_55948_56121_-) or (bin_027_contig14_55325_55897_-) or (bin_027_contig26_82842_84503_-) or (bin_027_contig20_52383_53525_-) or (bin_027_contig26_208233_209432_+)